AGORA 1.03 Brevundimonas bacteroides DSM 4726: Tyrosine metabolism
Organism: Brevundimonas bacteroides DSM 4726
6 reactions and 7 genes.

1. 3, 4-Dihydroxyphenylethyleneglycol:NAD+ Oxidoreductase, EC 1.1.1.1
   3,4-Dihydroxymandelaldehyde + H+ + NADH <=> 3,4-Dihydroxyphenylethyleneglycol + NAD+  (cytosol)
   Genes: g.240103.CDS.563 or g.240103.CDS.2470

2. 3-Hydroxy-L-Tyrosine Carboxy-Lyase, EC 4.1.1.28
   L-dopa + H+ => CO2 + dopaminium(1+)  (cytosol)
   Genes: g.240103.CDS.1108

3. L-Tyrosine Carboxy-Lyase, EC 4.1.1.25, 4.1.1.28
   H+ + L-tyrosine => CO2 + tyraminium  (cytosol)
   Genes: g.240103.CDS.1108

4. Tyrosine Transaminase, EC 2.6.1.1, 2.6.1.5, 2.6.1.57
   2-Oxoglutarate + L-tyrosine <=> 3-(4-hydroxyphenyl)pyruvate + L-glutamate(1-)  (cytosol)
   Genes: g.240103.CDS.2993 or (g.240103.CDS.2943 and g.240103.CDS.2943)

5. 4-Hydroxyphenylpyruvate:Oxygen Oxidoreductase, EC 1.13.11.27
   3-(4-hydroxyphenyl)pyruvate + O2 => CO2 + homogentisate  (cytosol)
   Genes: g.240103.CDS.2482 or g.240103.CDS.2482

6. Homogentisate:Oxygen 1, 2-Oxidoreductase (Decyclizing), EC 1.13.11.5
   homogentisate + O2 => 4-maleylacetoacetate + H+  (cytosol)
   Genes: g.240103.CDS.1785

Genes: g.240103.CDS.563, g.240103.CDS.2470, g.240103.CDS.2482, g.240103.CDS.1108, g.240103.CDS.1785, g.240103.CDS.2993, g.240103.CDS.2943